One subsystem of 585530.3 (emmamglass/ProbioticsAndWomensHealth), a genome-scale metabolic model of Brevibacterium mcbrellneri ATCC 49030: 4 reactions and 4 genes.
The model file names no subsystems; reactions are grouped by the subsystem or pathway that their identifiers have in BiGG, VMH, KEGG or MetaCyc, so a group may be only a fragment of its pathway.
Gene identifiers with a prefix, such as mfol:DXT68_14260, appear to be sequence matches in KEGG and can belong to other species.

- H2O + (R)-Prunasin <=> Mandelonitrile + ALPHA-D-GLUCOSE in the cytosol. (R)-Prunasin beta-D-glucohydrolase (EC 3.2.1.118), encoded by mfol:DXT68_14260 or now:GBF35_11770 or lxy:O159_27230.
- (R)-Prunasin + ALPHA-D-GLUCOSE <=> (R)-Amygdalin + H2O in the cytosol. amygdalin beta-glucosidase (EC 3.2.1.117), encoded by mfol:DXT68_14260 or now:GBF35_11770 or lxy:O159_27230.
- alpha-Aminopropiononitrile + 2 H2O + H+ <=> NH3 + D-Alanine in the cytosol. alpha-Aminopropiononitrile aminohydrolase (EC 3.5.5.1), encoded by bly:A2T55_01845.
- 4-Amino-4-cyanobutanoic acid + 2 H2O <=> D-Glutamate + NH3 in the cytosol. gamma-Amino-gamma-cyanobutanoate aminohydrolase (EC 3.5.5.1), encoded by bly:A2T55_01845.

Genes: mfol:DXT68_14260, now:GBF35_11770, lxy:O159_27230, bly:A2T55_01845

Subsystem: Cyanoamino acid metabolism